Pathway: Tyrosine metabolism - Bradyrhizobium sp. NDS-1
KEGG pathway bran00350
Organism: Bradyrhizobium sp. NDS-1 (Prokaryotes > Bacteria > Alphaproteobacteria > Bradyrhizobium)
Derived from the reference map by orthology, which does not show that the pathway is active here.
Only part of this genome's gene assignments is listed here.
Class: Metabolism > Amino acid metabolism

[Tyrosine degradation, tyrosine => homogentisate (module M00044, partly present)]
Step 1: L-Tyrosine <=> 3-(4-Hydroxyphenyl)pyruvate. L-Tyrosine + 2-Oxoglutarate <=> 3-(4-Hydroxyphenyl)pyruvate + L-Glutamate (R00734, EC 2.6.1.9). Catalysed by histidinol-phosphate aminotransferase: hisC (RX330_04445).
Step 2: 3-(4-Hydroxyphenyl)pyruvate => Homogentisate. Reaction R02521.
Step 3: Homogentisate => 4-Maleylacetoacetate. Homogentisate + Oxygen <=> 4-Maleylacetoacetate (R02519, EC 1.13.11.5). Catalysed by homogentisate 1,2-dioxygenase: hmgA (RX330_02440).
Step 4: 4-Maleylacetoacetate <=> 4-Fumarylacetoacetate (R03181, EC 5.2.1.2). Catalysed by maleylacetoacetate isomerase: maiA (RX330_03505).
Step 5: 4-Fumarylacetoacetate => Acetoacetate + Fumarate. Acetoacetate + Fumarate <=> 4-Fumarylacetoacetate + H2O (R01364, EC 3.7.1.2). Catalysed by fumarylacetoacetase: fahA (RX330_02445).

[Further reactions]
* 3,4-Dihydroxyphenylacetate <=> 2-Hydroxy-5-carboxymethylmuconate semialdehyde. 3,4-Dihydroxyphenylacetate + Oxygen <=> 2-Hydroxy-5-carboxymethylmuconate semialdehyde (R03303, EC 1.13.11.15). Catalysed by 3,4-dihydroxyphenylacetate 2,3-dioxygenase: hpaD (RX330_28435).
* 2-Hydroxy-5-carboxymethylmuconate semialdehyde <=> 5-Carboxymethyl-2-hydroxymuconate. 2-Hydroxy-5-carboxymethylmuconate semialdehyde + NAD+ + H2O <=> 5-Carboxymethyl-2-hydroxymuconate + NADH + H+ (R04418, EC 1.2.1.60). Catalysed by 5-carboxymethyl-2-hydroxymuconic-semialdehyde dehydrogenase: hpaE (RX330_26465).
* Tyramine => 4-Hydroxyphenylacetaldehyde. Tyramine + H2O + Oxygen <=> 4-Hydroxyphenylacetaldehyde + Ammonia + Hydrogen peroxide (R02382, EC 1.4.3.4). Catalysed by monoamine oxidase: RX330_01460.
* 2,5-Dihydroxybenzoate => Maleylpyruvate. 2,5-Dihydroxybenzoate + Oxygen <=> Maleylpyruvate (R02656, EC 1.13.11.4). Catalysed by gentisate 1,2-dioxygenase: gtdA (RX330_03500).
* 2-Hydroxyhepta-2,4-dienedioate => 2,4-Dihydroxyhept-2-enedioate. 2-Hydroxyhepta-2,4-dienedioate + H2O <=> 2,4-Dihydroxyhept-2-enedioate (R06897, EC 4.2.1.-). Catalysed by 2-oxo-hept-3-ene-1,7-dioate hydratase: hpaH (RX330_26455), hpaH (RX330_33585).
* 2-Oxohept-3-enedioate => 2,4-Dihydroxyhept-2-enedioate. 2-Oxohept-3-enedioate + H2O <=> 2,4-Dihydroxyhept-2-enedioate (R04132, EC 4.2.1.-). Catalysed by 2-oxo-hept-3-ene-1,7-dioate hydratase: hpaH.
* Dopamine => 3,4-Dihydroxyphenylacetaldehyde. Dopamine + H2O + Oxygen <=> 3,4-Dihydroxyphenylacetaldehyde + Ammonia + Hydrogen peroxide (R04300, EC 1.4.3.4). Catalysed by monoamine oxidase: RX330_01460.
* 3-Methoxytyramine => 3-Methoxy-4-hydroxyphenylacetaldehyde. 3-Methoxytyramine + H2O + Oxygen <=> 3-Methoxy-4-hydroxyphenylacetaldehyde + Hydrogen peroxide + Ammonia (R04890, EC 1.4.3.4). Catalysed by monoamine oxidase: RX330_01460.
* L-Noradrenaline => 3,4-Dihydroxymandelaldehyde. L-Noradrenaline + H2O + Oxygen <=> 3,4-Dihydroxymandelaldehyde + Ammonia + Hydrogen peroxide (R02532, EC 1.4.3.4). Catalysed by monoamine oxidase: RX330_01460.
* L-Normetanephrine => 3-Methoxy-4-hydroxyphenylglycolaldehyde. L-Normetanephrine + H2O + Oxygen <=> 3-Methoxy-4-hydroxyphenylglycolaldehyde + Ammonia + Hydrogen peroxide (R04893, EC 1.4.3.4). Catalysed by monoamine oxidase: RX330_01460.
* L-Adrenaline => 3,4-Dihydroxymandelaldehyde. L-Adrenaline + H2O + Oxygen <=> 3,4-Dihydroxymandelaldehyde + Methylamine + Hydrogen peroxide (R02919, EC 1.4.3.4). Catalysed by monoamine oxidase: RX330_01460.
* L-Metanephrine => 3-Methoxy-4-hydroxyphenylglycolaldehyde. L-Metanephrine + H2O + Oxygen <=> 3-Methoxy-4-hydroxyphenylglycolaldehyde + Hydrogen peroxide + Methylamine (R04894, EC 1.4.3.4). Catalysed by monoamine oxidase: RX330_01460.
